One subsystem of AGORA2 Escherichia coli KTE12, a genome-scale metabolic model of Escherichia coli KTE12, version 2.01: 11 reactions and 10 genes.

1. 1-Phosphatidyl-1D-Myo-Inositol-3, 4-Bisphosphate 4-Phosphohydrolase, EC 3.1.3.66
   H2O + 1-phosphatidyl-1D-myo-inositol 3,4-bisphosphate(5-) → 1-phosphatidyl-1D-myo-inositol 3-phosphate(3-) + phosphate  (cytosol)
   Genes: WCQ_RS20975

2. Inositol-1, 4, 5-Trisphosphate 3-Kinase
   ATP + 1D-myo-inositol 1,4,5-trisphosphate(6-) → ADP + H+ + 1D-myo-inositol 1,3,4,5-tetrakisphosphate(8-)  (cytosol)
   Genes: WCQ_RS15435 or WP_000570540.1

3. Inositol-1, 3, 4, 5-Trisphosphate 5-Phosphatase
   H2O + 1D-myo-inositol 1,3,4,5-tetrakisphosphate(8-) → 1D-myo-inositol 1,3,4-trisphosphate(6-) + phosphate  (cytosol)
   Genes: WP_000589439.1

4. Inositol-1, 4, 5-Trisphosphate 5-Phosphatase
   H2O + 1D-myo-inositol 1,4,5-trisphosphate(6-) → (1R,2R,3R,4R,5R,6S)-2,3,5,6-tetrahydroxy-4-(phosphonatooxy)cyclohexyl phosphate + phosphate  (cytosol)
   Genes: WP_000589439.1

5. Myo-Inositol 1-Phosphatase, EC 3.1.3.25
   H2O + 1D-myo-inositol 1-phosphate(2-) → myo-inositol + phosphate  (cytosol)
   Genes: WCQ_RS07200

6. Inositol-3, 4-Bisphosphate 4-Phosphatase, EC 3.1.3.66
   H2O + 1D-myo-Inositol 3,4-bisphosphate → 1D-myo-inositol 3-phosphate(2-) + phosphate  (cytosol)
   Genes: WCQ_RS20975

7. Myo-Inositol 3-Phosphatase, EC 3.1.3.25
   H2O + 1D-myo-inositol 3-phosphate(2-) → myo-inositol + phosphate  (cytosol)
   Genes: WCQ_RS07200

8. Myo-Inositol 4-Phosphatase, EC 3.1.3.25
   H2O + 1D-myo-inositol 4-phosphate(2-) → myo-inositol + phosphate  (cytosol)
   Genes: WCQ_RS07200

9. myo-Inositol-hexakisphosphate 6-phosphohydrolase
   H2O + myo-inositol hexakisphosphate(12-) ⇌ myo-inositol 1,3,4,5,6-pentakisphosphate(10-) + phosphate  (cytosol)
   Genes: WP_001132955.1 or WCQ_RS20240

10. Phosphatidylinositol-3,4,5-trisphosphate 3-phosphohydrolase
   H2O + 1-phosphatidyl-1D-myo-inositol 3,4,5-trisphosphate(7-) ⇌ phosphatidylinositol 4,5-bisphosphate + phosphate  (cytosol)
   Genes: WP_000949112.1

11. ATP:1-phosphatidyl-1D-myo-inositol-4-phosphate 5-phosphotransferase
   ATP + 1-phosphatidyl-1D-myo-inositol 4-phosphate(3-) ⇌ ADP + H+ + phosphatidylinositol 4,5-bisphosphate  (cytosol)
   Genes: WP_000818618.1 or WP_000193393.1

Genes: WCQ_RS20975, WP_000589439.1, WCQ_RS15435, WP_000570540.1, WCQ_RS07200, WP_001132955.1, WCQ_RS20240, WP_000949112.1, WP_000818618.1, WP_000193393.1

Subsystem: Inositol phosphate metabolism